Lactobacillus plantarum strain CGMCC 8198 (Tjmoutinho/Lactobacillus): Lysine biosynthesis
Organism: Lactiplantibacillus plantarum
7 reactions and 4 genes.
The model file names no subsystems; reactions are grouped by the subsystem or pathway that their identifiers have in BiGG, VMH, KEGG or MetaCyc, so a group may be only a fragment of its pathway.

- H2O + N-acetyl-LL-2,6-diaminopimelate <=> Acetate + LL-2,6-Diaminopimelate in the cytosol. N6-Acetyl-LL-2,6-diaminoheptanedioate amidohydrolase (EC 3.5.1.47), encoded by 1590_._308_._peg_._1801.
- LL-2,6-Diaminopimelate <=> meso-2,6-Diaminopimelate in the cytosol. LL-2,6-Diaminoheptanedioate 2-epimerase (EC 5.1.1.7), encoded by 1590_._308_._peg_._1731.
- H+ + meso-2,6-Diaminopimelate <=> CO2 + L-Lysine in the cytosol. meso-2,6-diaminoheptanedioate carboxy-lyase (L-lysine-forming) (EC 4.1.1.20), encoded by 1590_._308_._peg_._1260.
- ATP + meso-2,6-Diaminopimelate + UDP-N-acetylmuramoyl-L-alanyl-D-glutamate => ADP + Phosphate + H+ + UDP-N-acetylmuramoyl-L-alanyl-D-gamma-glutamyl-meso-2-6-diaminopimelate in the cytosol. UDP-N-acetylmuramoyl-L-alanyl-D-glutamate:(L)-meso-2,6-diaminoheptanedioate gamma-ligase (ADP-forming) (EC 6.3.2.13), no gene assigned.
- ATP + Ala-Ala + UDP-N-acetylmuramoyl-L-alanyl-D-gamma-glutamyl-meso-2-6-diaminopimelate => ADP + Phosphate + H+ + UDP-N-acetylmuramoyl-L-alanyl-D-glutamyl-6-carboxy-L-lysyl-D-alanyl- D-alanine in the cytosol. UDP-N-acetylmuramoyl-L-alanyl-D-glutamyl-meso-2,6-diaminoheptanedioate:D-alanyl-D-alanine ligase(ADP-forming) (EC 6.3.2.10, 6.3.2.15), no gene assigned.
- L-2-Amino-6-oxopimelate => H2O + H+ + tetrahydrodipicolinate in the cytosol. rxn03012 (EC 3.5.99.-), no gene assigned.
- H2O + Acetyl-CoA + tetrahydrodipicolinate <=> CoA + L-2-Acetamido-6-oxopimelate in the cytosol. Acetyl-CoA:L-2,3,4,5-tetrahydrodipicolinate N2-acetyltransferase (EC 2.3.1.89), encoded by 1590_._308_._peg_._1802.